SRR9205599.asm1 (Gibbons-Lab/2021_microbiome_course_data): 4 hydroxyphenylacetate catabolism
Organism: an organism or community that the file does not name
5 reactions and 1 gene.
The model file names no subsystems; reactions are grouped by the subsystem or pathway that their identifiers have in BiGG, VMH, KEGG or MetaCyc, so a group may be only a fragment of its pathway.

- 4-Hydroxyphenylacetate + FADH2 + O2 => 3-4-Dihydroxyphenylacetate + FAD + H2O in the cytosol. 4 hydroxyphenylacetate 3 monooxygenase FADH2 (EC 1.14.14.9), no gene assigned. MetaNetX MNXR95018.
- 3-4-Dihydroxyphenylacetate + O2 => 2-Hydroxy-5-carboxymethylmuconate-Semialdehyde + H+ in the cytosol. 3 4 dihydroxyphenylacetate 2 3 dioxygenase (EC 1.13.11.15), no gene assigned. Rhea 15633, 15634; KEGG R03303; MetaNetX MNXR94835.
- 2-Hydroxy-5-carboxymethylmuconate-Semialdehyde + H2O + NAD+ => 5-Carboxymethyl-2-hydroxymuconate + 2 H+ + NADH in the cytosol. 4 carboxy 2 hydroxymuconate 6 semialdehyde dehydrogenase (EC 1.1.1.312, 1.2.1.60), no gene assigned. Rhea 15681, 15682; KEGG R04418; MetaNetX MNXR94997.
- 5-Carboxymethyl-2-hydroxymuconate => 5-Carboxy-2-oxohept-3-enedioate in the cytosol. 5 carboxymethyl 2 hydroxymuconate delta isomerase (EC 5.3.3.10), no gene assigned. KEGG R04379; MetaNetX MNXR142618.
- 5-Carboxy-2-oxohept-3-enedioate + H+ => 2-Hydroxyhepta-2-4-dienedioate + CO2 in the cytosol. 5 carboxy 2 oxohept 3 enedioate decarboxylation, encoded by k141_47_16. MetaNetX MNXR142617.